Lactobacillus crispatus FB049-03 (Tjmoutinho/Lactobacillus): Glycine, serine and threonine metabolism
Organism: Lactobacillus crispatus
15 reactions and 16 genes.
The model file names no subsystems; reactions are grouped by the subsystem or pathway that their identifiers have in BiGG, VMH, KEGG or MetaCyc, so a group may be only a fragment of its pathway.

reaction | equation | compartment | EC | gene rule | PMID
rxn00337_c: ATP:L-aspartate 4-phosphotransferase | ATP + L-Aspartate <-> ADP + 4-Phospho-L-aspartate | cytosol | 2.7.2.4 | 883094_._3_._peg_._85 or 883094_._3_._peg_._900 | -
rxn01643_c: L-Aspartate-4-semialdehyde:NADP+ oxidoreductase (phosphorylating) | NADPH + H+ + 4-Phospho-L-aspartate -> NADP + Phosphate + L-Aspartate4-semialdehyde | cytosol | 1.2.1.11 | 883094_._3_._peg_._78 or 883094_._3_._peg_._78 | -
rxn01301_c: L-Homoserine:NAD+ oxidoreductase | NAD + L-Homoserine <-> NADH + H+ + L-Aspartate4-semialdehyde | cytosol | 1.1.1.3 | 883094_._3_._peg_._902 or 883094_._3_._peg_._902 | -
rxn01302_c: L-Homoserine:NADP+ oxidoreductase | NADP + L-Homoserine <-> NADPH + H+ + L-Aspartate4-semialdehyde | cytosol | 1.1.1.3 | 883094_._3_._peg_._902 or 883094_._3_._peg_._902 | -
rxn01102_c: ATP:(R)-glycerate 3-phosphotransferase | ATP + Glycerate <-> ADP + H+ + 3-Phosphoglycerate | cytosol | 2.7.1.31 | 883094_._3_._peg_._229 or 883094_._3_._peg_._1028 | -
rxn00692_c: 5,10-Methylenetetrahydrofolate:glycine hydroxymethyltransferase | H2O + Glycine + 5-10-Methylenetetrahydrofolate <-> L-Serine + Tetrahydrofolate | cytosol | 2.1.2.1 | 883094_._3_._peg_._1954 | -
rxn00165_c: L-serine ammonia-lyase | L-Serine -> NH3 + Pyruvate | cytosol | 4.2.1.13, 4.3.1.17, 4.3.1.19 | 883094_._3_._peg_._657 and 883094_._3_._peg_._658 | -
rxn01013_c: D-Glycerate:NADP+ 2-oxidoreductase | NADP + Glycerate <-> NADPH + H+ + Hydroxypyruvate | cytosol | 1.1.1.79, 1.1.1.81 | 883094_._3_._peg_._1174 or 883094_._3_._peg_._1174 | -
rxn01011_c: D-Glycerate:NAD+ 2-oxidoreductase | NAD + Glycerate <-> NADH + H+ + Hydroxypyruvate | cytosol | 1.1.1.26, 1.1.1.29, 1.1.1.81 | 883094_._3_._peg_._1174 or 883094_._3_._peg_._1174 or 883094_._3_._peg_._1174 | -
rxn01300_c: ATP:L-homoserine O-phosphotransferase | ATP + L-Homoserine <-> ADP + H+ + O-Phospho-L-homoserine | cytosol | 2.7.1.39 | 883094_._3_._peg_._903 | -
rxn01069_c: O-phospho-L-homoserine phosphate-lyase (adding water;L-threonine-forming) | H2O + O-Phospho-L-homoserine -> Phosphate + L-Threonine | cytosol | 4.2.3.1, 4.2.99.2 | 883094_._3_._peg_._901 | -
rxn12191_c: rxn12191 | NADP + Choline <-> NADPH + H+ + Betaine aldehyde | cytosol | 1.1.1.-, 1.1.1.1 | 883094_._3_._peg_._29 or 883094_._3_._peg_._480 or 883094_._3_._peg_._481 or 883094_._3_._peg_._7 | -
rxn10770_c: choline dehydrogenase | NAD + Choline <-> NADH + H+ + Betaine aldehyde | cytosol | 1.1.1.1 | 883094_._3_._peg_._29 or 883094_._3_._peg_._480 or 883094_._3_._peg_._481 or 883094_._3_._peg_._7 | -
rxn02667_c: (R)-1-Aminopropan-2-ol:NAD+ oxidoreductase | NAD + 1-Aminopropan-2-ol -> NADH + H+ + Aminoacetone | cytosol | 1.1.1.75 | - | -
rxn01833_c: Aminoacetone:oxygen oxidoreductase(deaminating)(flavin-containing) | H2O + O2 + Aminoacetone -> NH3 + H2O2 + 2-Oxopropanal | cytosol | 1.4.3.21, 1.4.3.4 | - | -

Genes: 883094_._3_._peg_._657, 883094_._3_._peg_._658, 883094_._3_._peg_._85, 883094_._3_._peg_._900, 883094_._3_._peg_._229, 883094_._3_._peg_._1028, 883094_._3_._peg_._1954, 883094_._3_._peg_._902, 883094_._3_._peg_._78, 883094_._3_._peg_._1174, 883094_._3_._peg_._903, 883094_._3_._peg_._29, 883094_._3_._peg_._480, 883094_._3_._peg_._481, 883094_._3_._peg_._7, 883094_._3_._peg_._901